Pentose phosphate pathway in Yarrowia lipolytica
Subsystem of v4.1.2 (Halion1/dFBA-Y.lipo), a genome-scale metabolic model of Yarrowia lipolytica. It holds 21 reactions and 20 genes.

1. D-fructose 1-phosphate D-glyceraldehyde-3-phosphate-lyase (y000322), EC 4.1.2.13
   D-fructose 1-phosphate <=> D-glyceraldehyde + dihydroxyacetone phosphate  (cytoplasm)
   Genes: YALI0E26004g
   Note: Reaction included due to orthology and bidirectional BLAST with S. cerevisiae gene, added by getModelFromHomology

2. fructose-bisphosphate aldolase (y000450), EC 4.1.2.13
   D-fructose 1,6-bisphosphate <=> dihydroxyacetone phosphate + glyceraldehyde 3-phosphate  (cytoplasm)
   Genes: YALI0E26004g
   Evidence: PMID 8435847
   Note: Reaction included due to orthology and bidirectional BLAST with S. cerevisiae gene, added by getModelFromHomology

3. sedoheptulose 1,7-bisphosphate D-glyceraldehyde-3-phosphate-lyase (y000990), EC 4.1.2.13
   sedoheptulose 1,7-bisphosphate <=> D-erythrose 4-phosphate + dihydroxyacetone phosphate  (cytoplasm)
   Genes: YALI0E26004g
   Note: Reaction included due to orthology and bidirectional BLAST with S. cerevisiae gene, added by getModelFromHomology

4. transaldolase (y001048), EC 2.2.1.2
   glyceraldehyde 3-phosphate + sedoheptulose 7-phosphate <=> D-erythrose 4-phosphate + D-fructose 6-phosphate  (cytoplasm)
   Genes: YALI0F15587g
   Evidence: PMID 8300619
   Note: Reaction included due to orthology and bidirectional BLAST with S. cerevisiae gene, added by getModelFromHomology

5. transketolase 2 (y001050), EC 2.2.1.1
   D-erythrose 4-phosphate + D-xylulose 5-phosphate <=> D-fructose 6-phosphate + glyceraldehyde 3-phosphate  (cytoplasm)
   Genes: YALI0E06479g
   Note: Reaction included due to orthology and bidirectional BLAST with S. cerevisiae gene, added by getModelFromHomology

6. glucose-6-phosphate isomerase (y000467), EC 5.3.1.9
   D-glucose 6-phosphate <=> D-fructose 6-phosphate  (cytoplasm)
   Genes: YALI0F07711g
   Evidence: PMID 8435847
   Note: Reaction included due to orthology and bidirectional BLAST with S. cerevisiae gene, added by getModelFromHomology

7. phosphofructokinase (y000886), EC 2.7.1.11
   ATP + D-fructose 6-phosphate => ADP + D-fructose 1,6-bisphosphate + H+  (cytoplasm)
   Genes: YALI0D16357g and YALI0D16357g
   Evidence: PMID 3007939
   Note: Reaction included due to bidirectional BLAST with S. cerevisiae gene, added by getModelFromHomology

8. fructose-bisphosphatase (y000449), EC 3.1.3.11
   D-fructose 1,6-bisphosphate + H2O => D-fructose 6-phosphate + phosphate  (cytoplasm)
   Genes: YALI0A15972g
   Note: Reaction included due to orthology and bidirectional BLAST with S. cerevisiae gene, added by getModelFromHomology

9. transketolase 1 (y001049), EC 2.2.1.1
   D-xylulose 5-phosphate + ribose-5-phosphate <=> glyceraldehyde 3-phosphate + sedoheptulose 7-phosphate  (cytoplasm)
   Genes: YALI0E06479g
   Evidence: PMID 8268320
   Note: Reaction included due to orthology and bidirectional BLAST with S. cerevisiae gene, added by getModelFromHomology

10. phosphofructokinase (s7p) (y000887), EC 2.7.1.11
   ATP + sedoheptulose 7-phosphate => ADP + H+ + sedoheptulose 1,7-bisphosphate  (cytoplasm)
   Genes: YALI0D16357g and YALI0D16357g
   Note: Reaction included due to bidirectional BLAST with S. cerevisiae gene, added by getModelFromHomology

11. deoxyribokinase (y000332), EC 2.7.1.15
   ATP + 2-deoxy-D-ribose => ADP + H+ + 2-deoxy-D-ribose 5-phosphate  (cytoplasm)
   Genes: YALI0B14927g
   Note: Reaction curated in iYali4.0

12. glucose 6-phosphate dehydrogenase (y000466), EC 1.1.1.49
   D-glucose 6-phosphate + NADP(+) => 6-O-phosphono-D-glucono-1,5-lactone + H+ + NADPH  (cytoplasm)
   Genes: YALI0E22649g
   Evidence: PMID 2269430
   Note: Reaction included due to orthology and bidirectional BLAST with S. cerevisiae gene, added by getModelFromHomology

13. 6-phosphogluconolactonase (y000091), EC 3.1.1.31
   6-O-phosphono-D-glucono-1,5-lactone + H2O => 6-phospho-D-gluconate + H+  (cytoplasm)
   Genes: YALI0C19085g or YALI0E11671g
   Evidence: PMID 14454532

14. phosphogluconate dehydrogenase (y000889), EC 1.1.1.44
   6-phospho-D-gluconate + NADP(+) => CO2 + D-ribulose 5-phosphate + NADPH  (cytoplasm)
   Genes: YALI0B15598g
   Evidence: PMID 24626
   Note: Reaction included due to orthology and bidirectional BLAST with S. cerevisiae gene, added by getModelFromHomology

15. ribose-5-phosphate isomerase (y000982), EC 5.3.1.6
   D-ribulose 5-phosphate <=> ribose-5-phosphate  (cytoplasm)
   Genes: YALI0B06941g
   Evidence: PMID 9763699
   Note: Reaction included due to bidirectional BLAST with S. cerevisiae gene, added by getModelFromHomology

16. phosphopentomutase (y000907), EC 5.4.2.2, 5.4.2.7
   alpha-D-ribose 1-phosphate <=> ribose-5-phosphate  (cytoplasm)
   Genes: YALI0E02090g or YALI0E02244g
   Note: Reaction included due to orthology and bidirectional BLAST with S. cerevisiae gene, added by getModelFromHomology

17. phosphoribosylpyrophosphate synthetase (y000916), EC 2.7.6.1
   ATP + ribose-5-phosphate => AMP + H+ + PRPP  (cytoplasm)
   Genes: (YALI0E32351g and YALI0B00836g) or (YALI0F25047g and YALI0B13552g)
   Evidence: PMID 10212224
   Note: Reaction included due to orthology and bidirectional BLAST with S. cerevisiae gene, added by getModelFromHomology, manual curated grRules

18. ribulose 5-phosphate 3-epimerase (y000984), EC 5.1.3.1
   D-ribulose 5-phosphate <=> D-xylulose 5-phosphate  (cytoplasm)
   Genes: YALI0C11880g
   Evidence: PMID 9032985
   Note: Reaction included due to orthology and bidirectional BLAST with S. cerevisiae gene, added by getModelFromHomology

19. phosphoglucomutase (y000888), EC 5.4.2.2
   D-glucose 6-phosphate <=> D-glucose 1-phosphate  (cytoplasm)
   Genes: YALI0E02090g
   Evidence: PMID 18042468, 8119301
   Note: Reaction included due to orthology and bidirectional BLAST with S. cerevisiae gene, added by getModelFromHomology

20. ribokinase (y000969), EC 2.7.1.15
   ATP + D-ribose => ADP + H+ + ribose-5-phosphate  (cytoplasm)
   Genes: YALI0B14927g
   Evidence: PMID 1964349
   Note: Reaction curated in iYali4.0

21. ATP:D-Gluconate 6-phosphotransferase (y200018), EC 2.7.1.12
   ATP + D-gluconate => 6-phospho-D-gluconate + ADP + H+  (cytoplasm)
   Genes: YALI0F07821g
   Note: Reaction curated by previous model reconstruction (iNL895, iYL619_PCP, etc.)

Genes: YALI0C19085g, YALI0E11671g, YALI0E26004g, YALI0B14927g, YALI0A15972g, YALI0E22649g, YALI0F07711g, YALI0D16357g, YALI0E02090g, YALI0B15598g, YALI0E02244g, YALI0E32351g, YALI0B00836g, YALI0F25047g, YALI0B13552g, YALI0B06941g, YALI0C11880g, YALI0F15587g, YALI0E06479g, YALI0F07821g